# Cardiolipin Biosynthesis CL(14:1(9Z)/14:1(11Z)/16:0/16:1(9Z)) (PW010409)

Organism: Saccharomyces cerevisiae S288C
Source: YMDB

## Proteins
Probable 1-acyl-sn-glycerol-3-phosphate acyltransferase (SLC1, YDL052C, P33333); Glycerol-3-phosphate O-acyltransferase 1 (GPT1, YBL011W, P32784); Glycerol-3-phosphate O-acyltransferase 2 (GPT2, YKR067W, P36148); Lysophospholipid acyltransferase (ALE1, YOR175C, Q08548); CDP-diacylglycerol--glycerol-3-phosphate 3-phosphatidyltransferase (PGS1, YCL004W, P25578); Phosphatidate cytidylyltransferase (CDS1, YBR029C, P38221); Cardiolipin synthase (CRD1, YDL142C, Q07560); Lipase 5 (TGL5, YOR081C, Q12043); Lipase 4 (TGL4, YKR089C, P36165); Phosphatidylglycerophosphatase GEP4, mitochondrial (GEP4, YHR100C, P38812); Taz1p (N1NWI7); Cld1p (N1P9W4); Mitochondrial distribution and morphology protein 35 (MDM35, YKL053C-A, O60200); Mitochondrial distribution and morphology protein 10 (MDM10, YAL010C, P18409); Maintenance of mitochondrial morphology protein 1 (MMM1, YLL006W, P41800); Mitochondrial distribution and morphology protein 34 (MDM34, YGL219C, P53083); Phosphatidate cytidylyltransferase, mitochondrial (TAM41, YGR046W, P53230); Protein UPS1, mitochondrial (UPS1, YLR193C, Q05776); Lysophosphatidic acid:oleoyl-CoA acyltransferase 1 (LOA1, YPR139C, Q06508); Mitochondrial distribution and morphology protein 12 (MDM12, YOL009C, Q92328)

## Metabolites
Coenzyme A; Glycerol 3-phosphate; Pyrophosphate; LPA(16:0/0:0); Cytidine triphosphate; Palmityl-CoA; Dihydroxyacetone phosphate; Cytidine monophosphate; NADPH; NADP; hexadec-2-enoyl-CoA; palmitoyl-CoA; hydron; water; phosphate; PA(16:0/16:1(9Z)); CL(14:1(9Z)/14:1(11Z)/16:0/16:1(9Z)); 1-MLCL(0:0/16:0/16:0/16:0); 2-MLCL(16:0/16:0/16:0/0:0); CDP-DG(14:1(9Z)/14:1(11Z)); CDP-DG(16:0/16:1(9Z)); PA(14:1(9Z)/14:1(11Z)); PGP(16:0/16:0); PG(16:0/16:0); Glycerone phosphate

## Reactions of these enzymes among the pathway's metabolites
1. PA(14:1(9Z)/14:1(11Z)) + Hydrogen Ion + Cytidine triphosphate => Pyrophosphate + CDP-DG(14:1(9Z)/14:1(11Z)); enzyme: Phosphatidate cytidylyltransferase (CDS1), Phosphatidate cytidylyltransferase, mitochondrial (TAM41)
2. CDP-DG(14:1(9Z)/14:1(11Z)) + Glycerol 3-phosphate => PGP(16:0/16:0) + Hydrogen Ion + Cytidine monophosphate; enzyme: CDP-diacylglycerol--glycerol-3-phosphate 3-phosphatidyltransferase (PGS1)
3. PGP(16:0/16:0) + water => phosphate + PG(16:0/16:0); enzyme: Phosphatidylglycerophosphatase GEP4, mitochondrial (GEP4)
4. PA(16:0/16:1(9Z)) + Hydrogen Ion + Cytidine triphosphate => Pyrophosphate + CDP-DG(16:0/16:1(9Z)); enzyme: Phosphatidate cytidylyltransferase (CDS1), Phosphatidate cytidylyltransferase, mitochondrial (TAM41)
5. PG(16:0/16:0) + CDP-DG(16:0/16:1(9Z)) => Cytidine monophosphate + Hydrogen Ion + CL(14:1(9Z)/14:1(11Z)/16:0/16:1(9Z)); enzyme: Cardiolipin synthase (CRD1)
6. CL(14:1(9Z)/14:1(11Z)/16:0/16:1(9Z)) => 1-MLCL(0:0/16:0/16:0/16:0); enzyme: Cld1p (N1P9W4)
7. 2-MLCL(16:0/16:0/16:0/0:0) => CL(14:1(9Z)/14:1(11Z)/16:0/16:1(9Z)); enzyme: Taz1p (N1NWI7)